Vitamin B6 metabolism in Sphingobium sp. SYK-6
Subsystem of Path2Models BMID000000140477, a genome-scale metabolic model of Sphingobium sp. SYK-6. It holds 15 reactions and 11 genes.
The model assigns no subsystems; reactions are grouped by the KEGG pathway of their KEGG reaction, so a group may be only a fragment of its pathway. Arrows are two-way because the pipeline did not curate directions.

reaction | equation | compartment | EC | gene rule | PMID
MNXR4532_i: Pyridoxamine-5'-phosphate:oxygen oxidoreductase (deaminating) | H2O + pyridoxamine 5'-phosphate(1-) + dioxygen ⇌ NH4(+) + pyridoxal 5'-phosphate + hydrogen peroxide | intracellular | 1.4.3.5 | SLG_02700 or MetaCyc_GI2Q_271_MONOMER | -
MNXR14875_i: Pyridoxamine:oxygen oxidoreductase (deaminating) | H2O + dioxygen + pyridoxaminium(1+) ⇌ NH4(+) + hydrogen peroxide + pyridoxal | intracellular | 1.4.3.5 | SLG_02700 | -
MNXR4540_i: Pyridoxine:oxygen oxidoreductase (deaminating) | dioxygen + pyridoxine ⇌ hydrogen peroxide + pyridoxal | intracellular | 1.1.3.12, 1.4.3.5 | SLG_02700 | -
MNXR6914_i: Pyridoxine:NADP+ 4-oxidoreductase | H(+) + pyridoxal + NADPH ⇌ pyridoxine + NADP(+) | intracellular | 1.1.1.65 | SLG_02700 | -
MNXR4539_i: ATP:pyridoxine 5'-phosphotransferase | H(+) + pyridoxine 5'-phosphate(2-) + ADP ⇌ ATP + pyridoxine | intracellular | 2.7.1.-, 2.7.1.35 | - | -
MNXR4538_i: ATP:pyridoxal 5'-phosphotransferase | H(+) + pyridoxal 5'-phosphate + ADP ⇌ ATP + pyridoxal | intracellular | 2.7.1.35 | - | -
MNXR4138_i: Pyridoxine 5-phosphate:oxygen oxidoreductase | dioxygen + pyridoxine 5'-phosphate(2-) ⇌ pyridoxal 5'-phosphate + hydrogen peroxide | intracellular | 1.4.3.5 | SLG_02700 or MetaCyc_GI2Q_271_MONOMER | -
MNXR8716_i: pyridoxine 5'-phosphate synthase | H(+) + 2 H2O + pyridoxine 5'-phosphate(2-) + phosphate ⇌ 3-ammonio-2-oxopropyl phosphate(1-) + 1-deoxy-D-xylulose 5-phosphate(2-) | intracellular | 2.6.99.2 | SLG_08340 or MetaCyc_GI2Q_840_MONOMER | -
MNXR60406_i: R07406 | 2 H(+) + (2S)-2-amino-3-oxo-4-(phosphonatooxy)butanoate ⇌ 3-ammonio-2-oxopropyl phosphate(1-) + CO(2) | intracellular | 1.1.1.262 | - | -
MNXR4534_i: ATP:pyridoxal 5'-phosphotransferase | H(+) + pyridoxamine 5'-phosphate(1-) + ADP ⇌ ATP + pyridoxaminium(1+) | intracellular | 2.7.1.35 | - | -
MNXR239_i: O-Phospho-4-hydroxy-L-threonine phospho-lyase (adding water) | H2O + 4-(phosphonooxy)-L-threonine ⇌ 4-hydroxy-L-threonine + phosphate | intracellular | 4.2.3.1 | SLG_08440 or SLG_33650 | -
MNXR56517_i: NAD-dependent threonine 4-phosphate dehydrogenase | 2 H(+) + NADH(2-) + (2S)-2-amino-3-oxo-4-(phosphonatooxy)butanoate ⇌ 4-(phosphonooxy)-L-threonine + NAD(+) | intracellular | 1.1.1.262 | SLG_14890 | -
MNXR4160_i: 4-phospho-D-erythronate:NAD+ 2-oxidoreductase | H(+) + NADH(2-) + (R)-3-hydroxy-2-oxo-4-(phosphonatoooxy)butanoate ⇌ 4-O-phosphonato-D-erythronate(3-) + NAD(+) | intracellular | 1.1.1.290 | MetaCyc_GI2Q_126_MONOMER | -
MNXR1822_i: D-erythrose 4-phosphate:NAD+ oxidoreductase | H2O + D-erythrose 4-phosphate(2-) + NAD(+) ⇌ 2 H(+) + NADH(2-) + 4-O-phosphonato-D-erythronate(3-) | intracellular | 1.2.1.72 | MetaCyc_GI2Q_2372_MONOMER | -
MNXR32039_i: O-Phospho-4-hydroxy-L-threonine:2-oxoglutarate aminotransferase | 2-oxoglutarate + 4-(phosphonooxy)-L-threonine ⇌ (R)-3-hydroxy-2-oxo-4-(phosphonatoooxy)butanoate + L-glutamate | intracellular | 2.6.1.52 | SLG_01240 or MetaCyc_GI2Q_125_MONOMER | -